Purine synthesis in Acinetobacter baumannii MDR ZJ06
Subsystem of AGORA2 Acinetobacter baumannii MDR ZJ06, a genome-scale metabolic model of Acinetobacter baumannii MDR ZJ06, version 2.01. It holds 12 reactions and 11 genes.

reaction | equation | compartment | EC | gene rule | PMID
ADSL1r: adenylsuccinate lyase | N6-(1,2-Dicarboxyethyl)-AMP ⇌ AMP + Fumarate | cytosol | 4.3.2.2 | ABZJ_RS14260 | -
ADSL2r: adenylosuccinate lyase | (S)-2-[5-Amino-1-(5-phospho-D-ribosyl)imidazole-4-carboxamido]succinate ⇌ 5-Amino-1-(5-Phospho-D-ribosyl)imidazole-4-carboxamide + Fumarate | cytosol | 4.3.2.2 | ABZJ_RS14260 | -
AICART: Phosphoribosylaminoimidazolecarboxamide Formyltransferase | 10-Formyltetrahydrofolate + 5-Amino-1-(5-Phospho-D-ribosyl)imidazole-4-carboxamide ⇌ 5-Formamido-1-(5-phospho-D-ribosyl)imidazole-4-carboxamide + 5,6,7,8-Tetrahydrofolate | cytosol | 2.1.2.3 | 497978.4.2454_12.peg | -
IMPC: IMP Cyclohydrolase | H2O + IMP ⇌ 5-Formamido-1-(5-phospho-D-ribosyl)imidazole-4-carboxamide | cytosol | 2.1.2.3, 3.5.4.10 | 497978.4.2454_12.peg | -
GLUPRT: Glutamine Phosphoribosyldiphosphate Amidotransferase | L-glutamine + H2O + 5-Phospho-alpha-D-ribose 1-diphosphate → L-glutamate + Diphosphate + 5-Phospho-beta-D-ribosylamine | cytosol | 2.4.2.14 | 497978.4.2493.peg | -
PRAGS: phosphoribosylglycinamide synthetase | ATP + Glycine + 5-Phospho-beta-D-ribosylamine → ADP + N1-(5-Phospho-D-ribosyl)glycinamide + H+ + phosphate | cytosol | 6.3.4.13 | 497978.4.2455.peg | -
GARFTi: phosphoribosylglycinamide formyltransferase, irreversible | 10-Formyltetrahydrofolate + N1-(5-Phospho-D-ribosyl)glycinamide → N2-Formyl-N1-(5-phospho-D-ribosyl)glycinamide + H+ + 5,6,7,8-Tetrahydrofolate | cytosol | 2.1.2.2 | 497978.4.1611_4.peg or 497978.4.2934_3.peg | -
PRFGS: Phosphoribosylformylglycinamidine Synthase | ATP + N2-Formyl-N1-(5-phospho-D-ribosyl)glycinamide + L-glutamine + H2O → ADP + 2-(Formamido)-N1-(5-phospho-D-ribosyl)acetamidine + L-glutamate + H+ + phosphate | cytosol | 6.3.5.3 | 497978.4.2912_5_6.peg or 497978.4.2912_5_6.peg | -
PRAIS: phosphoribosylaminoimidazole synthase | ATP + 2-(Formamido)-N1-(5-phospho-D-ribosyl)acetamidine → ADP + 5-amino-1-(5-phospho-D-ribosyl)imidazole + 2 H+ + phosphate | cytosol | 6.3.3.1 | 497978.4.2933_8.peg | -
AIRC4: Phosphoribosylaminoimidazole carboxylase | 5-amino-1-(5-phospho-D-ribosyl)imidazole + ATP + Bicarbonate → 5-amino-1-(5-phospho-D-ribosyl)imidazole-4-carboxylate + ADP + H+ + phosphate | cytosol | 4.1.1.21 | 497978.4.26_9.peg | -
PRASCSi: phosphoribosylaminoimidazolesuccinocarboxamide synthase | 5-amino-1-(5-phospho-D-ribosyl)imidazole-4-carboxylate + L-aspartate + ATP → (S)-2-[5-Amino-1-(5-phospho-D-ribosyl)imidazole-4-carboxamido]succinate + ADP + H+ + phosphate | cytosol | 6.3.2.6 | 497978.4.3703_10.peg | -
GART: GAR transformylase-T | ATP + Formate + N1-(5-Phospho-D-ribosyl)glycinamide → ADP + N2-Formyl-N1-(5-phospho-D-ribosyl)glycinamide + H+ + phosphate | cytosol | 2.1.2.- | ABZJ_RS08275 | -

Genes: ABZJ_RS14260, 497978.4.2454_12.peg, 497978.4.26_9.peg, 497978.4.1611_4.peg, 497978.4.2934_3.peg, ABZJ_RS08275, 497978.4.2493.peg, 497978.4.2455.peg, 497978.4.2933_8.peg, 497978.4.3703_10.peg, 497978.4.2912_5_6.peg